Glutathione metabolism in Staphylococcus aureus M0565
Subsystem of AGORA2 Staphylococcus aureus M0565, a genome-scale metabolic model of Staphylococcus aureus M0565, version 2.01. It holds 6 reactions and 4 genes.

reaction | equation | compartment | EC | gene rule | PMID
(5-Glutamyl)-peptide:amino-acid 5-glutamyltransferase | L-3-Cyanoalanine + L-glutamate + H+ ⇌ gamma-Glutamyl-beta-cyanoalanine + H2O | cytosol | 2.3.2.2 | U1W_RS04870 | -
(5-Glutamyl)-peptide:amino-acid 5-glutamyltransferase | L-3-Cyanoalanine + L-glutamate + 2 H+ → gamma-Glutamyl-3-aminopropiononitrile + CO2 + H2O | cytosol | 2.3.2.2 | U1W_RS04870 | -
Alanyl Aminopeptidase (Cys-Gly) | L-cysteinylglycine + H2O → L-cysteine + Glycine | cytosol | 3.4.11.1, 3.4.11.2, 3.4.11.23, 3.4.13.-, 3.4.13.18 | U1W_RS13285 or U1W_RS08260 or U1W_RS11155 | -
Gamma-Glutamylcysteine Synthetase | ATP + L-cysteine + L-glutamate → ADP + gamma-L-Glutamyl-L-cysteine + H+ + phosphate | cytosol | 6.3.2.2 | - | -
Glutathione Synthetase | ATP + gamma-L-Glutamyl-L-cysteine + Glycine → ADP + Reduced glutathione + H+ + phosphate | cytosol | 6.3.2.3 | - | -
Gamma-glutamyltransferase | L-cysteinylglycine + L-glutamate → Reduced glutathione + H2O | cytosol | 2.3.2.2 | U1W_RS04870 | -

Genes: U1W_RS04870, U1W_RS13285, U1W_RS08260, U1W_RS11155